One subsystem of Aliivibrio_sp_A31_bc75_testmultiplegenomes (TheMEMOLab/SalmonMicrobialGenomeAtlas_SMGA), a genome-scale metabolic model of an organism or community that the file does not name: 7 reactions and 12 genes.

1. (5-Glutamyl)-peptide:amino-acid 5-glutamyltransferase
   L-3-Cyanoalanine + L-glutamate + H+ ⇌ gamma-Glutamyl-beta-cyanoalanine + H2O  (cytosol)
   Genes: Aliivibrio_sp._A31_bc75__testmultiplegenomes.RAST.CDS.4102

2. (5-Glutamyl)-peptide:amino-acid 5-glutamyltransferase
   L-3-Cyanoalanine + L-glutamate + 2 H+ → gamma-Glutamyl-3-aminopropiononitrile + CO2 + H2O  (cytosol)
   Genes: Aliivibrio_sp._A31_bc75__testmultiplegenomes.RAST.CDS.4102

3. Alanyl Aminopeptidase (Cys-Gly), EC 3.4.11.1, 3.4.11.2, 3.4.11.23
   L-cysteinylglycine + H2O → L-cysteine + Glycine  (cytosol)
   Genes: Aliivibrio_sp._A31_bc75__testmultiplegenomes.RAST.CDS.2485 or Aliivibrio_sp._A31_bc75__testmultiplegenomes.RAST.CDS.267 or Aliivibrio_sp._A31_bc75__testmultiplegenomes.RAST.CDS.528 or (Aliivibrio_sp._A31_bc75__testmultiplegenomes.RAST.CDS.2305 or Aliivibrio_sp._A31_bc75__testmultiplegenomes.RAST.CDS.2639) or Aliivibrio_sp._A31_bc75__testmultiplegenomes.RAST.CDS.267 or Aliivibrio_sp._A31_bc75__testmultiplegenomes.RAST.CDS.1266

4. Gamma-Glutamylcysteine Synthetase, EC 6.3.2.2
   ATP + L-cysteine + L-glutamate → ADP + gamma-L-Glutamyl-L-cysteine + H+ + phosphate  (cytosol)
   Genes: Aliivibrio_sp._A31_bc75__testmultiplegenomes.RAST.CDS.1339 or Aliivibrio_sp._A31_bc75__testmultiplegenomes.RAST.CDS.2438

5. Glutathione Synthetase, EC 6.3.2.3
   ATP + gamma-L-Glutamyl-L-cysteine + Glycine → ADP + Reduced glutathione + H+ + phosphate  (cytosol)
   Genes: Aliivibrio_sp._A31_bc75__testmultiplegenomes.RAST.CDS.2441 or Aliivibrio_sp._A31_bc75__testmultiplegenomes.RAST.CDS.2330

6. glutathione disulfide reductase
   2 Reduced glutathione + NADP+ ⇌ Oxidized glutathione + H+ + NADPH  (cytosol)
   Genes: Aliivibrio_sp._A31_bc75__testmultiplegenomes.RAST.CDS.1962

7. Gamma-glutamyltransferase
   L-cysteinylglycine + L-glutamate → Reduced glutathione + H2O  (cytosol)
   Genes: Aliivibrio_sp._A31_bc75__testmultiplegenomes.RAST.CDS.4102

Subsystem: Glutathione metabolism